Murein Recycling in an organism or community that the file does not name
Subsystem of lane122s000607_bin.1.p (franciscozorrilla/soil_auxo), a genome-scale metabolic model of an organism or community that the file does not name. It holds 30 reactions and 22 genes.
The model file names no subsystems; reactions are grouped by the subsystem or pathway that their identifiers have in BiGG, VMH, KEGG or MetaCyc, so a group may be only a fragment of its pathway.

1. Murein D,D-endopeptidase (murein5px4p) (periplasm)
   H2O + Two disacharide linked murein units, pentapeptide crosslinked tetrapeptide (A2pm->D-ala) (middle of chain) → Two linked disacharide pentapeptide and tetrapeptide murein units (uncrosslinked, middle of chain)  (periplasm)
   Genes: NODE_52_length_8634_cov_2_006194_2
   MetaNetX MNXR101436

2. Murein D,D-endopeptidase (murein4px4px4p) (periplasm)
   H2O + Three disacharide linked murein units (tetrapeptide crosslinked tetrapeptide (A2pm->D-ala) & tetrapeptide corsslinked tetrapeptide (A2pm->D-ala)) (middle of chain) → Three disacharide linked murein units (tetrapeptide crosslinked tetrapeptide (A2pm->D-ala), one uncrosslinked tetrapaptide) (middle of chain)  (periplasm)
   Genes: NODE_52_length_8634_cov_2_006194_2
   MetaNetX MNXR143211

3. Murein lytic transglycosylase (murein4px4p4p) (periplasm)
   Three disacharide linked murein units (tetrapeptide crosslinked tetrapeptide (A2pm->D-ala), one uncrosslinked tetrapaptide) (middle of chain) → N-Acetyl-D-glucosamine(anhydrous)N-Acetylmuramyl-tetrapeptide + Two disacharide linked murein units, tetrapeptide corsslinked tetrapeptide (A2pm->D-ala) (middle of chain)  (periplasm)
   Genes: NODE_105_length_6869_cov_1_650766_4 or NODE_1131_length_2457_cov_2_093697_3 or NODE_1234_length_2321_cov_1_911319_1 or NODE_78_length_7635_cov_1_905531_7
   MetaNetX MNXR143248

4. N-Acetyl-D-glucosamine(anhydrous)N-Acetylmuramyl-tetrapeptide amidase (periplasm)
   N-Acetyl-D-glucosamine(anhydrous)N-Acetylmuramyl-tetrapeptide + H2O → L-alanine-D-glutamate-meso-2,6-diaminoheptanedioate-D-alanine + N-Acetyl-D-glucosamine(anhydrous)N-Acetylmuramic acid  (periplasm)
   Genes: NODE_1139_length_2438_cov_0_998729_2 or NODE_2232_length_1449_cov_1_846210_1
   MetaNetX MNXR95546

5. Tetrapeptide (LalaDgluMdapDala) transport via ABC system (periplasm)
   L-alanine-D-glutamate-meso-2,6-diaminoheptanedioate-D-alanine [periplasm] + ATP [cytosol] + H2O [cytosol] → L-alanine-D-glutamate-meso-2,6-diaminoheptanedioate-D-alanine [cytosol] + ADP [cytosol] + H+ [cytosol] + Phosphate [cytosol]
   Genes: NODE_208_length_5635_cov_1_543901_4 and NODE_3234_length_516_cov_1_671982_1 and NODE_340_length_4675_cov_2_287734_2 and NODE_9_length_14497_cov_2_507351_10 and NODE_9_length_14497_cov_2_507351_12
   MetaNetX MNXR95050

6. Tetrapeptide L,D-carboxypeptidase
   L-alanine-D-glutamate-meso-2,6-diaminoheptanedioate-D-alanine + H2O → L-alanine-D-glutamate-meso-2,6-diaminoheptanedioate + D-Alanine  (cytosol)
   Genes: NODE_1418_length_2136_cov_1_981059_2
   MetaNetX MNXR95049

7. UDP-N-acetylmuramate:L-alanyl-gamma-D-glutamyl-meso-diaminopimelate ligase
   L-alanine-D-glutamate-meso-2,6-diaminoheptanedioate + ATP + UDP-N-acetylmuramate → ADP + H+ + Phosphate + UDP-N-acetylmuramoyl-L-alanyl-D-gamma-glutamyl-meso-2,6-diaminopimelate  (cytosol)
   Genes: NODE_1418_length_2136_cov_1_981059_1
   MetaNetX MNXR143440

8. UDP-N-acetylmuramate:L-alanyl-gamma-D-glutamyl-meso-diaminopimelate-D-alanine ligase
   L-alanine-D-glutamate-meso-2,6-diaminoheptanedioate-D-alanine + ATP + UDP-N-acetylmuramate → ADP + H+ + Phosphate + UDP-N-acetylmuramoyl-L-alanyl-D-gamma-glutamyl-meso-2,6-diaminopimelate-D-alanine  (cytosol)
   Genes: NODE_1418_length_2136_cov_1_981059_1
   MetaNetX MNXR143441

9. UDP-N-acetylmuramoyl-L-alanyl-D-gamma-glutamyl-meso-2,6-diaminopimelate-D-alanine L,D-carboxypeptidase
   H2O + UDP-N-acetylmuramoyl-L-alanyl-D-gamma-glutamyl-meso-2,6-diaminopimelate-D-alanine → D-Alanine + UDP-N-acetylmuramoyl-L-alanyl-D-gamma-glutamyl-meso-2,6-diaminopimelate  (cytosol)
   Genes: NODE_1418_length_2136_cov_1_981059_2
   MetaNetX MNXR105116

10. GlcNAc-anhMurNAc transport in via proton symport (periplasm)
   N-Acetyl-D-glucosamine(anhydrous)N-Acetylmuramic acid [periplasm] + H+ [periplasm] → N-Acetyl-D-glucosamine(anhydrous)N-Acetylmuramic acid [cytosol] + H+ [cytosol]
   MetaNetX MNXR95555

11. N-Acetyl-D-glucosamine(anhydrous)N-Acetylmuramyl beta -1,4-N-acetylglucosaminidase
   N-Acetyl-D-glucosamine(anhydrous)N-Acetylmuramic acid + H2O → N-Acetyl-D-glucosamine + 1,6-anhydrous-N-Acetylmuramate  (cytosol)
   Genes: NODE_1974_length_1688_cov_0_872129_1
   MetaNetX MNXR95550

12. N-acetylglucosamine kinase, EC 2.7.1.59
   N-Acetyl-D-glucosamine + ATP → N-Acetyl-D-glucosamine 6-phosphate + ADP + H+  (cytosol)
   Rhea 17417, 17418; KEGG R01201; MetaNetX MNXR95249

13. 1,6-anhydrous-N-Acetylmuramate kinase
   1,6-anhydrous-N-Acetylmuramate + ATP + H2O → N-acetylmuramate 6-phosphate + ADP + H+  (cytosol)
   Genes: NODE_105_length_6869_cov_1_650766_3
   MetaNetX MNXR95840

14. GlcNAc-anhMurNAc tetrapeptide transport in via proton symport (periplasm)
   N-Acetyl-D-glucosamine(anhydrous)N-Acetylmuramyl-tetrapeptide [periplasm] + H+ [periplasm] → N-Acetyl-D-glucosamine(anhydrous)N-Acetylmuramyl-tetrapeptide [cytosol] + H+ [cytosol]
   MetaNetX MNXR95549

15. N-Acetyl-D-glucosamine(anhydrous)N-Acetylmuramyl-tetrapeptide amidase
   N-Acetyl-D-glucosamine(anhydrous)N-Acetylmuramyl-tetrapeptide + H2O → L-alanine-D-glutamate-meso-2,6-diaminoheptanedioate-D-alanine + N-Acetyl-D-glucosamine(anhydrous)N-Acetylmuramic acid  (cytosol)
   Genes: NODE_1139_length_2438_cov_0_998729_2 or NODE_2232_length_1449_cov_1_846210_1
   MetaNetX MNXR95546

16. N-Acetyl-D-glucosamine(anhydrous)N-Acetylmuramyl-tetrapeptide L,D-carboxypeptidase
   N-Acetyl-D-glucosamine(anhydrous)N-Acetylmuramyl-tetrapeptide + H2O → D-Alanine + N-Acetyl-D-glucosamine(anhydrous)N-Acetylmuramyl-tripeptide  (cytosol)
   Genes: NODE_1418_length_2136_cov_1_981059_2
   MetaNetX MNXR95547

17. N-Acetyl-D-glucosamine(anhydrous)N-Acetylmuramyl-tripeptide amidase
   N-Acetyl-D-glucosamine(anhydrous)N-Acetylmuramyl-tripeptide + H2O → L-alanine-D-glutamate-meso-2,6-diaminoheptanedioate + N-Acetyl-D-glucosamine(anhydrous)N-Acetylmuramic acid  (cytosol)
   Genes: NODE_1139_length_2438_cov_0_998729_2 or NODE_2232_length_1449_cov_1_846210_1
   MetaNetX MNXR95543

18. N-Acetyl-D-glucosamine(anhydrous)N-Acetylmuramyl-tripeptide beta -1,4-N-acetylglucosaminidase
   N-Acetyl-D-glucosamine(anhydrous)N-Acetylmuramyl-tripeptide + H2O → N-Acetyl-D-glucosamine + 1,6-anhydrous-N-Acetylmuramyl-tripeptide  (cytosol)
   Genes: NODE_1974_length_1688_cov_0_872129_1
   MetaNetX MNXR95544

19. Anhydrous-N-Acetylmuramyl-tripeptide amidase
   1,6-anhydrous-N-Acetylmuramyl-tripeptide + H2O → L-alanine-D-glutamate-meso-2,6-diaminoheptanedioate + 1,6-anhydrous-N-Acetylmuramate  (cytosol)
   Genes: NODE_1139_length_2438_cov_0_998729_2 or NODE_2232_length_1449_cov_1_846210_1
   MetaNetX MNXR95792

20. N-Acetyl-D-glucosamine(anhydrous)N-Acetylmuramyl-tetrapeptide beta -1,4-N-acetylglucosaminidase
   N-Acetyl-D-glucosamine(anhydrous)N-Acetylmuramyl-tetrapeptide + H2O → N-Acetyl-D-glucosamine + 1,6-anhydrous-N-Acetylmuramyl-tetrapeptide  (cytosol)
   Genes: NODE_1974_length_1688_cov_0_872129_1
   MetaNetX MNXR95548

21. Anhydrous-N-Acetylmuramyl-tetrapeptide amidase
   1,6-anhydrous-N-Acetylmuramyl-tetrapeptide + H2O → L-alanine-D-glutamate-meso-2,6-diaminoheptanedioate-D-alanine + 1,6-anhydrous-N-Acetylmuramate  (cytosol)
   Genes: NODE_1139_length_2438_cov_0_998729_2 or NODE_2232_length_1449_cov_1_846210_1
   MetaNetX MNXR95793

22. Anhydrous-N-Acetylmuramyl-tetrapeptide L,D-carboxypeptidase
   1,6-anhydrous-N-Acetylmuramyl-tetrapeptide + H2O → D-Alanine + 1,6-anhydrous-N-Acetylmuramyl-tripeptide  (cytosol)
   Genes: NODE_1418_length_2136_cov_1_981059_2
   MetaNetX MNXR95794

23. Murein D,D-endopeptidase (murein4px4p) (periplasm)
   H2O + Two disacharide linked murein units, tetrapeptide corsslinked tetrapeptide (A2pm->D-ala) (middle of chain) → Two linked disacharide tetrapeptide murein units (uncrosslinked, middle of chain)  (periplasm)
   Genes: NODE_52_length_8634_cov_2_006194_2
   MetaNetX MNXR143210

24. Murein lytic transglycosylase (murein4p4p) (periplasm)
   Two linked disacharide tetrapeptide murein units (uncrosslinked, middle of chain) → 2 N-Acetyl-D-glucosamine(anhydrous)N-Acetylmuramyl-tetrapeptide  (periplasm)
   Genes: NODE_105_length_6869_cov_1_650766_4 or NODE_1131_length_2457_cov_2_093697_3 or NODE_1234_length_2321_cov_1_911319_1 or NODE_78_length_7635_cov_1_905531_7
   MetaNetX MNXR143245

25. Murein L,D-endopeptidase (murein3px3p) (periplasm)
   H2O + Two disacharide linked murein units, tripeptide crosslinked tripeptide (A2pm->A2pm) (middle of chain) → Two linked disacharide tripeptide murein units (uncrosslinked, middle of chain)  (periplasm)
   Genes: NODE_1298_length_2252_cov_1_640000_1 or NODE_133_length_6441_cov_2_177404_3 or NODE_2153_length_1535_cov_1_723594_2 or NODE_438_length_4222_cov_1_484198_2 or NODE_728_length_3228_cov_1_995557_3
   MetaNetX MNXR143242

26. Murein lytic transglycosylase (murein3p3p) (periplasm)
   Two linked disacharide tripeptide murein units (uncrosslinked, middle of chain) → 2 N-Acetyl-D-glucosamine(anhydrous)N-Acetylmuramyl-tripeptide  (periplasm)
   Genes: NODE_105_length_6869_cov_1_650766_4 or NODE_1131_length_2457_cov_2_093697_3 or NODE_1234_length_2321_cov_1_911319_1 or NODE_78_length_7635_cov_1_905531_7
   MetaNetX MNXR143247

27. N-Acetyl-D-glucosamine(anhydrous)N-Acetylmuramyl-tripeptide amidase (periplasm)
   N-Acetyl-D-glucosamine(anhydrous)N-Acetylmuramyl-tripeptide + H2O → L-alanine-D-glutamate-meso-2,6-diaminoheptanedioate + N-Acetyl-D-glucosamine(anhydrous)N-Acetylmuramic acid  (periplasm)
   Genes: NODE_1139_length_2438_cov_0_998729_2 or NODE_2232_length_1449_cov_1_846210_1
   MetaNetX MNXR95543

28. Tripeptide (LalaDgluMdap) transport via ABC system (periplasm)
   L-alanine-D-glutamate-meso-2,6-diaminoheptanedioate [periplasm] + ATP [cytosol] + H2O [cytosol] → L-alanine-D-glutamate-meso-2,6-diaminoheptanedioate [cytosol] + ADP [cytosol] + H+ [cytosol] + Phosphate [cytosol]
   Genes: (NODE_208_length_5635_cov_1_543901_4 and NODE_3234_length_516_cov_1_671982_1 and NODE_340_length_4675_cov_2_287734_2 and NODE_9_length_14497_cov_2_507351_12) or (NODE_208_length_5635_cov_1_543901_4 and NODE_2116_length_1562_cov_1_787205_2 and NODE_3234_length_516_cov_1_671982_1 and NODE_340_length_4675_cov_2_287734_2 and NODE_9_length_14497_cov_2_507351_12)
   MetaNetX MNXR94970

29. Murein L,D-endopeptidase (murein5px3p) (periplasm)
   H2O + Two disacharide linked murein units, pentapeptide corsslinked tripeptide (A2pm->A2pm) (middle of chain) → Two linked disacharide pentapeptide and tripeptide murein units (uncrosslinked, middle of chain)  (periplasm)
   Genes: NODE_1298_length_2252_cov_1_640000_1 or NODE_133_length_6441_cov_2_177404_3 or NODE_2153_length_1535_cov_1_723594_2 or NODE_438_length_4222_cov_1_484198_2 or NODE_728_length_3228_cov_1_995557_3
   MetaNetX MNXR143243

30. Murein lytic transglycosylase (murein4p3p) (periplasm)
   Two linked disacharide tetrapeptide and tripeptide murein units (uncrosslinked, middle of chain) → N-Acetyl-D-glucosamine(anhydrous)N-Acetylmuramyl-tripeptide + N-Acetyl-D-glucosamine(anhydrous)N-Acetylmuramyl-tetrapeptide  (periplasm)
   Genes: NODE_105_length_6869_cov_1_650766_4 or NODE_1131_length_2457_cov_2_093697_3 or NODE_1234_length_2321_cov_1_911319_1 or NODE_78_length_7635_cov_1_905531_7
   MetaNetX MNXR143246